glycine betaine degradation II (mammalian) in Enterobacter hormaechei
Subsystem of Enterobacter-Hormaechei (paromita98/RECONSTRUCTION-OF-GENOME-SCALE-METABOLIC-MODEL), a genome-scale metabolic model of Enterobacter hormaechei. It holds 3 reactions and 1 gene.

- Homocysteine + BET => L-Methionine + Dimethylglycine in the cytosol. Trimethylaminoacetate:L-homosysteine S-methyltransferase (EC 2.1.1.5), no gene assigned.
- H2O + Glycine + 5-10-Methylenetetrahydrofolate <=> L-Serine + Tetrahydrofolate in the cytosol. 5,10-Methylenetetrahydrofolate:glycine hydroxymethyltransferase (EC 2.1.2.1), encoded by NZ_CP035385_1_3491802_3490555.
- L-Serine + H4MPT => H2O + Glycine + 5,10-Methylenetetrahydromethanopterin in the cytosol. 5,10-methylenetetrahydromethanopterin:glycine hydroxymethyltransferase (EC 2.1.2.1), encoded by NZ_CP035385_1_3491802_3490555. Closed in the default model.